# Aminobenzoate degradation - Ruegeria sp. TM1040
KEGG pathway sit00627
Organism: Ruegeria sp. TM1040 (Prokaryotes > Bacteria > Alphaproteobacteria > Ruegeria)
The steps and any description are KEGG's general ones. This genome's genes are matched to them by orthology.
Class: Metabolism > Xenobiotics biodegradation and metabolism

Reactions
- Anthranilate => Anthraniloyl-CoA. ATP + Anthranilate + CoA <=> AMP + Diphosphate + Anthraniloyl-CoA (R00982, EC 6.2.1.32). Catalysed by 2-aminobenzoate-CoA ligase: TM1040_2238.
- Anthraniloyl-CoA => 2-Amino-5-oxocyclohex-1-enecarbonyl-CoA. Anthraniloyl-CoA + Oxygen + 2 NADH + 2 H+ <=> 2-Amino-5-oxocyclohex-1-enecarbonyl-CoA + H2O + 2 NAD+ (R03998, EC 1.14.13.40). Catalysed by anthraniloyl-CoA monooxygenase: TM1040_2243.
- Anthraniloyl-CoA => 2-Amino-5-oxocyclohex-1-enecarbonyl-CoA. Anthraniloyl-CoA + Oxygen + 2 NADPH + 2 H+ <=> 2-Amino-5-oxocyclohex-1-enecarbonyl-CoA + H2O + 2 NADP+ (R03999, EC 1.14.13.40). Catalysed by anthraniloyl-CoA monooxygenase: TM1040_2243.
- Benzonitrile => Benzamide. Benzonitrile + H2O <=> Benzamide (R05596, EC 4.2.1.84). Catalysed by nitrile hydratase subunit alpha: TM1040_1972; nitrile hydratase subunit beta: TM1040_1971.
- Benzamide => Benzoate. Benzamide + H2O <=> Benzoate + Ammonia (R05590, EC 3.5.1.4). Catalysed by amidase: TM1040_0870, TM1040_1577.
